216816.0 (lanl/friendlyNets): Lysine biosynthesis
Organism: Bifidobacterium longum
12 reactions and 10 genes.
The model file names no subsystems; reactions are grouped by the subsystem or pathway that their identifiers have in BiGG, VMH, KEGG or MetaCyc, so a group may be only a fragment of its pathway.

- N-Succinyl-L-2,6-diaminopimelate + 2-Oxoglutarate <=> N-Succinyl-L-2-amino-6-oxopimelate + L-Glutamate in the cytosol. N-Succinyl-L-2,6-diaminoheptanedioate:2-oxoglutarate amino-transferase (EC 2.6.1.17), encoded by SDO36122.1.
- H2O + N-Succinyl-L-2,6-diaminopimelate <=> Succinate + LL-2,6-Diaminopimelate in the cytosol. N-Succinyl-LL-2,6-diaminoheptanedioate amidohydrolase (EC 3.5.1.18), encoded by SDO59074.1 or SDO35022.1.
- LL-2,6-Diaminopimelate <=> meso-2,6-Diaminopimelate in the cytosol. LL-2,6-Diaminoheptanedioate 2-epimerase (EC 5.1.1.7), encoded by SDO42735.1.
- H+ + meso-2,6-Diaminopimelate => CO2 + L-Lysine in the cytosol. meso-2,6-diaminoheptanedioate carboxy-lyase (L-lysine-forming) (EC 4.1.1.20), encoded by SDO34853.1.
- ATP + meso-2,6-Diaminopimelate + UDP-N-acetylmuramoyl-L-alanyl-D-glutamate => ADP + Phosphate + H+ + UDP-N-acetylmuramoyl-L-alanyl-D-gamma-glutamyl-meso-2-6-diaminopimelate in the cytosol. UDP-N-acetylmuramoyl-L-alanyl-D-glutamate:(L)-meso-2,6-diaminoheptanedioate gamma-ligase (ADP-forming) (EC 6.3.2.13), no gene assigned.
- UDP-N-acetylmuramoyl-L-alanyl-D-gamma-glutamyl-meso-2-6-diaminopimelate + ATP + Ala-Ala => ADP + Phosphate + H+ + UDP-N-acetylmuramoyl-L-alanyl-D-glutamyl-6-carboxy-L-lysyl-D-alanyl- D-alanine in the cytosol. UDP-N-acetylmuramoyl-L-alanyl-D-glutamyl-meso-2,6-diaminoheptanedioate:D-alanyl-D-alanine ligase(ADP-forming) (EC 6.3.2.10, 6.3.2.15), encoded by SDO44319.1.
- Pyruvate + L-Aspartate4-semialdehyde <=> (2S,4S)-4-Hydroxy-2,3,4,5-tetrahydrodipicolinate + H2O + H+ in the cytosol. L-aspartate-4-semialdehyde hydro-lyase [adding pyruvate and cyclizing; (2S,4S)-4-hydroxy-2,3,4,5-tetrahydrodipicolinate-forming] (EC 4.3.3.7), encoded by SDO62342.1 or SDO69317.1.
- H2O + NADP + tetrahydrodipicolinate <=> NADPH + H+ + (2S,4S)-4-Hydroxy-2,3,4,5-tetrahydrodipicolinate in the cytosol. 2,3,4,5-tetrahydrodipicolinate:NADP+ 4-oxidoreductase, encoded by SDO62367.1.
- H2O + NAD + tetrahydrodipicolinate <=> NADH + H+ + (2S,4S)-4-Hydroxy-2,3,4,5-tetrahydrodipicolinate in the cytosol. 2,3,4,5-tetrahydrodipicolinate:NAD+ 4-oxidoreductase (EC 1.17.1.8), encoded by SDO62367.1.
- L-2-Amino-6-oxopimelate => H2O + H+ + tetrahydrodipicolinate in the cytosol. rxn03012 (EC 3.5.99.-), no gene assigned.
- tetrahydrodipicolinate + H2O + Succinyl-CoA => CoA + N-Succinyl-L-2-amino-6-oxopimelate in the cytosol. Succinyl-CoA:2,3,4,5-tetrahydropyridine-2,6-dicarboxylate N-succinyltransferase (EC 2.3.1.117), encoded by SDO39378.1.
- NADP + tetrahydrodipicolinate <=> NADPH + H+ + Dihydrodipicolinate in the cytosol. 2,3,4,5-Tetrahydrodipicolinate:NADP+ oxidoreductase (EC 1.3.1.26), encoded by SDO62367.1.